One subsystem of 1358.1413 (emmamglass/ProbioticsAndWomensHealth), a genome-scale metabolic model of Lactococcus lactis: 4 reactions and 4 genes.
The model file names no subsystems; reactions are grouped by the subsystem or pathway that their identifiers have in BiGG, VMH, KEGG or MetaCyc, so a group may be only a fragment of its pathway.
The model names genes by KEGG entries, such as lls:lilo_1790. These are probably homologs, not this organism's own genes.

- 2-Phenyl-1,3-propanediol monocarbamate + NAD <-> 3-Carbamoyl-2-phenylpropionaldehyde + NADH + H+ in the cytosol. 2-phenyl-1,3-propanediol monocarbamate:NAD+ oxidoreductase (EC 1.1.1.1), encoded by lls:lilo_1790 or llk:LLKF_1671 or reh:H16_B1699.
- 4-Hydroxy-5-phenyltetrahydro-1,3-oxazin-2-one + NAD -> 5-Phenyl-1,3-oxazinane-2,4-dione + NADH + H+ in the cytosol. 4-hydroxy-5-phenyltetrahydro-1,3-oxazin-2-one:NAD+ oxidoreductase (EC 1.1.1.1), encoded by lls:lilo_1790 or llk:LLKF_1671 or reh:H16_B1699.
- Aldophosphamide + NADH + H+ <-> Alcophosphamide + NAD in the cytosol. alcophosphamide:NAD+ oxidoreductase (EC 1.1.1.1), encoded by lls:lilo_1790 or llk:LLKF_1671 or reh:H16_B1699.
- GSH + Aldophosphamide <-> 4-Glutathionyl cyclophosphamide + H2O in the cytosol. 4-Glutathionyl Cyclophosphamide Hydrolase (EC 2.5.1.18), encoded by sar:SAR0971.

Genes: lls:lilo_1790, llk:LLKF_1671, reh:H16_B1699, sar:SAR0971

Subsystem: Drug metabolism - cytochrome P450